phaeogem Thalassiosira pseudonana: flavin biosynthesis I (bacteria and plants)
Organism: Thalassiosira pseudonana
9 reactions and 15 genes.

reaction | equation | compartment | EC | gene rule | PMID
3,4-Dihydroxy-2-butanone 4-phosphate synthase | D-ribulose 5-phosphate -> H+ + formate + 1-deoxy-L-glycero-tetrulose 4-phosphate | cytosol | - | (THAPSDRAFT_34266) or (THAPSDRAFT_28100) or (THAPSDRAFT_33619) or (THAPSDRAFT_8679) or (THAPSDRAFT_269763) or (THAPSDRAFT_32510) or (THAPSDRAFT_268695) | -
6,7-Dimethyl-8-(1-D-ribityl)lumazine:6,7-dimethyl-8-(1-D-ribityl) | 5-amino-6-(D-ribitylamino)uracil + 1-deoxy-L-glycero-tetrulose 4-phosphate -> H+ + 6,7-dimethyl-8-(1-D-ribityl)lumazine + phosphate + 2 H2O | cytosol | - | THAPSDRAFT_19311 | -
6,7-Dimethyl-8-(1-D-ribityl)lumazine:6,7-dimethyl-8-(1-D-ribityl) | 2 6,7-dimethyl-8-(1-D-ribityl)lumazine + H+ -> 5-amino-6-(D-ribitylamino)uracil + riboflavin | cytosol | - | (THAPSDRAFT_32510) or (THAPSDRAFT_19311) | -
riboflavin kinase/FAD synthetase | ATP + riboflavin -> FMN + ADP + H+ | cytosol | - | (THAPSDRAFT_5175) or (THAPSDRAFT_269490) or (THAPSDRAFT_24082) | -
riboflavin kinase/FAD synthetase | FMN + ATP + H+ <-> FAD + diphosphate | cytosol | - | (THAPSDRAFT_31599) or (THAPSDRAFT_5175) or (THAPSDRAFT_269490) | -
3,4-Dihydroxy-2-butanone, synthase | 4 H2O + GTP -> 3 H+ + 2 phosphate + 2,5-diamino-6-(5-phospho-D-ribosylamino)pyrimidin-4(3H)-one + formate | cytosol | - | (THAPSDRAFT_269763) or (THAPSDRAFT_34266) or (THAPSDRAFT_28100) or (THAPSDRAFT_32510) or (THAPSDRAFT_33619) or (THAPSDRAFT_268695) or (THAPSDRAFT_268256) or (THAPSDRAFT_8679) | -
2,5-Diamino-6-hydroxy-4-(5-phosphoribosylamino)-pyrimidine | H+ + H2O + 2,5-diamino-6-(5-phospho-D-ribosylamino)pyrimidin-4(3H)-one -> 5-amino-6-(5-phospho-D-ribosylamino)uracil + ammonium | cytosol | - | (THAPSDRAFT_269763) or (THAPSDRAFT_21141) or (THAPSDRAFT_8679) | -
5-amino-6-(5-phosphoribitylamino)uracil:NADP+ 1'-oxidoreductase | H+ + 5-amino-6-(5-phospho-D-ribosylamino)uracil + NADPH -> 5-amino-6-(5-phospho-D-ribitylamino)uracil + NADP+ | cytosol | - | (THAPSDRAFT_269763) or (THAPSDRAFT_21141) or (THAPSDRAFT_8679) | -
pyrimidine phosphatase | 5-amino-6-(5-phospho-D-ribitylamino)uracil + H2O -> 5-amino-6-(D-ribitylamino)uracil + phosphate | cytosol | - | THAPSDRAFT_11739 | -

Genes: THAPSDRAFT_34266, THAPSDRAFT_28100, THAPSDRAFT_33619, THAPSDRAFT_8679, THAPSDRAFT_269763, THAPSDRAFT_32510, THAPSDRAFT_268695, THAPSDRAFT_31599, THAPSDRAFT_5175, THAPSDRAFT_269490, THAPSDRAFT_268256, THAPSDRAFT_19311, THAPSDRAFT_24082, THAPSDRAFT_21141, THAPSDRAFT_11739